One subsystem of EMBL GEMs Bacillus licheniformis DSM 13 ATCC 14580 ATCC 14580 DSM 13, a genome-scale metabolic model of Bacillus licheniformis DSM 13 ATCC 14580 ATCC 14580 DSM 13: 18 reactions and 6 genes.
The model file names no subsystems; reactions are grouped by the subsystem or pathway that their identifiers have in BiGG, VMH, KEGG or MetaCyc, so a group may be only a fragment of its pathway.

reaction | equation | compartment | EC | gene rule | PMID
Cadmium (+2) transport in via permease (no H+) | Cadmium [periplasm] → Cadmium [cytosol] | several | - | - | -
Chloride transport out via proton antiport (2:1) (periplasm) | H+ [cytosol] + 2 Chloride [periplasm] → 2 Chloride [cytosol] + H+ [periplasm] | several | - | - | -
Cuprous Oxidase (Cu+1) | 4 Cu+ + 4 H+ + O2 → 4 Cu2+ + 2 H2O | periplasm | 1.16.3 | SR852_RS21560 [WP_011197606_1] | -
Copper transport in via permease (no H+) | Cu2+ [periplasm] → Cu2+ [cytosol] | several | - | - | -
Glycosyl transferase | Enterochelin + UDPglucose → H+ + UDP + Enterobactin monoglycosylated | cytosol | - | yjiC [WP_003182014_1] | -
Glycosyl transferase | UDPglucose + Enterobactin monoglycosylated → H+ + UDP + Salmochelin-S4 | cytosol | - | yjiC [WP_003182014_1] | -
Iron (II) transport via ABC system (periplasm) | ATP [cytosol] + H2O [cytosol] + Fe2+ [periplasm] → ADP [cytosol] + Fe2+ [cytosol] + H+ [cytosol] + Phosphate [cytosol] | several | - | SR852_RS15135 [WP_003182026_1] | -
Ferroxidase | 4 Fe2+ + 4 H+ + O2 → 4 Fe3+ + 2 H2O | periplasm | 1.16.3.1 | SR852_RS21560 [WP_011197606_1] | -
Potassium transport out via proton antiport (periplasm) | Potassium [cytosol] + H+ [periplasm] → H+ [cytosol] + Potassium [periplasm] | several | - | SR852_RS00060 [WP_003179212_1] | -
Magnesium (Mg+2) ABC transporter (ubtake, periplasm) | ATP [cytosol] + H2O [cytosol] + Magnesium [periplasm] → ADP [cytosol] + H+ [cytosol] + Magnesium [cytosol] + Phosphate [cytosol] | several | 3.6.3.2 | WP_085959527.1 | -
Molybdate transport via ABC system (periplasm) | ATP [cytosol] + H2O [cytosol] + Molybdate [periplasm] → ADP [cytosol] + H+ [cytosol] + Molybdate [cytosol] + Phosphate [cytosol] | several | 3.6.3.29 | - | -
Sodium transport out via proton antiport (cytoplasm to periplasm) | Sodium [cytosol] + H+ [periplasm] → H+ [cytosol] + Sodium [periplasm] | several | - | SR852_RS00060 [WP_003179212_1] or SR852_RS15195 [WP_003181996_1] | -
Ammonia reversible transport (periplasm) | Ammonium [periplasm] ⇌ Ammonium [cytosol] | several | - | none (spontaneous) | -
Nickle (Ni+2) transport out via proton antiport (periplasm) | Nickel [cytosol] + H+ [periplasm] → H+ [cytosol] + Nickel [periplasm] | several | - | - | -
NO transport (diffusion) | Nitric oxide [periplasm] ⇌ Nitric oxide [cytosol] | several | - | none (spontaneous) | -
O2 transport via diffusion (periplasm) | O2 [periplasm] ⇌ O2 [cytosol] | several | - | none (spontaneous) | -
Salmochelin S4 transport secretion periplasm | H+ [periplasm] + Salmochelin-S4 [periplasm] → H+ [cytosol] + Salmochelin-S4 [extracellular space] | several | - | - | -
Sulfate transport in via proton symport (periplasm to cytoplasm) | H+ [periplasm] + Sulfate [periplasm] → H+ [cytosol] + Sulfate [cytosol] | several | - | - | -

Subsystem: Inorganic Ion Transport and Metabolism